One subsystem of Path2Models BMID000000141123, a genome-scale metabolic model of Geobacillus sp. (strain C56-T3): 17 reactions and 24 genes.
The model assigns no subsystems; reactions are grouped by the KEGG pathway of their KEGG reaction, so a group may be only a fragment of its pathway. Arrows are two-way because the pipeline did not curate directions.

- CoA + acetoacetyl-CoA(4-) ⇌ 2 acetyl-CoA(4-) in the intracellular. Acetyl-CoA:acetyl-CoA C-acetyltransferase (EC 2.3.1.16, 2.3.1.9), encoded by GC56T3_1853 or GC56T3_2069 or GC56T3_3381.
- H(+) + pyruvate + D-glyceraldehyde 3-phosphate ⇌ CO(2) + 1-deoxy-D-xylulose 5-phosphate(2-) in the intracellular. 1-Deoxy-D-xylulose-5-phosphate pyruvate-lyase (carboxylating) (EC 2.2.1.7), encoded by GC56T3_1098 or MetaCyc_GI2V_1168_MONOMER.
- H(+) + NADPH + 1-deoxy-D-xylulose 5-phosphate(2-) ⇌ 2-C-methyl-D-erythritol 4-phosphate(2-) + NADP(+) in the intracellular. 1-Deoxy-D-xylulose-5-phosphate isomeroreductase (EC 1.1.1.267), encoded by GC56T3_2298 or MetaCyc_GI2V_2389_MONOMER.
- H(+) + diphosphate(3-) + 4-CDP-2-C-methyl-D-erythritol(2-) ⇌ H(+) + 2-C-methyl-D-erythritol 4-phosphate(2-) + CTP(3-) in the intracellular. CTP: 2-C-Methyl-D-erythritol 4-phosphate cytidylyltransferase (EC 2.7.7.60), encoded by GC56T3_0081 or MetaCyc_GI2V_106_MONOMER.
- Dimethylallyl diphosphate + H2O + NADP(+) ⇌ H(+) + NADPH + 1-hydroxy-2-methyl-2-(E)-butenyl 4-diphosphate in the intracellular. dimethyallyl diphosphate:NADP+ oxidoreductase (EC 1.17.1.2), encoded by GC56T3_1013 or MetaCyc_GI2V_1083_MONOMER.
- H(+) + 2-C-methyl-D-erythritol 2,4-cyclic diphosphate(2-) + 2 reduced ferredoxin ⇌ 2 oxidized ferredoxin + H2O + 1-hydroxy-2-methyl-2-(E)-butenyl 4-diphosphate in the intracellular. (E)-4-hydroxy-3-methylbut-2-en-1-yl-diphosphate:oxidized ferredoxin oxidoreductase (hydrating) (EC 1.17.7.1), encoded by GC56T3_1024 or MetaCyc_GI2V_1094_MONOMER.
- Dimethylallyl diphosphate + H2O + NAD(+) ⇌ H(+) + NADH(2-) + 1-hydroxy-2-methyl-2-(E)-butenyl 4-diphosphate in the intracellular. R08210 (EC 1.17.1.2), encoded by GC56T3_1013.
- H2O + NADP(+) + Isopentenyl diphosphate ⇌ H(+) + NADPH + 1-hydroxy-2-methyl-2-(E)-butenyl 4-diphosphate in the intracellular. isopentenyl-diphosphate:NAD(P)+ oxidoreductase (EC 1.17.1.2), encoded by GC56T3_1013 or MetaCyc_GI2V_1083_MONOMER.
- H2O + NAD(+) + Isopentenyl diphosphate ⇌ H(+) + NADH(2-) + 1-hydroxy-2-methyl-2-(E)-butenyl 4-diphosphate in the intracellular. isopentenyl-diphosphate:NAD+ oxidoreductase (EC 1.17.1.2), encoded by GC56T3_1013.
- H(+) + 4-CDP-2-C-methyl-D-erythritol 2-phosphate + ADP ⇌ 4-CDP-2-C-methyl-D-erythritol(2-) + ATP in the intracellular. ATP:4-(Cytidine 5'-diphospho)-2-C-methyl-D-erythritol 2-phosphotransferase (EC 2.7.1.148), encoded by GC56T3_0038 or MetaCyc_GI2V_49_MONOMER.
- 4-CDP-2-C-methyl-D-erythritol 2-phosphate ⇌ 2-C-methyl-D-erythritol 2,4-cyclic diphosphate(2-) + CMP in the intracellular. 2-Phospho-4-(cytidine 5'-diphospho)-2-C-methyl-D-erythritol CMP-lyase (cyclizing) (EC 4.6.1.12), encoded by GC56T3_0082 or MetaCyc_GI2V_107_MONOMER.
- Dimethylallyl diphosphate ⇌ Isopentenyl diphosphate in the intracellular. Isopentenyl-diphosphate delta3-delta2-isomerase (EC 5.3.3.2), no gene assigned.
- Dimethylallyl diphosphate + Isopentenyl diphosphate ⇌ Geranyl diphosphate + diphosphate(3-) in the intracellular. GPPSYN-RXN (EC 2.5.1.1, 2.5.1.10, 2.5.1.29), encoded by GC56T3_1097.
- Geranyl diphosphate + Isopentenyl diphosphate ⇌ diphosphate(3-) + Farnesyl diphosphate in the intracellular. Geranyl-diphosphate:isopentenyl-diphosphate geranyltrans-transferase (EC 2.5.1.1, 2.5.1.10, 2.5.1.29), encoded by GC56T3_1097.
- Farnesyl diphosphate + 8 Isopentenyl diphosphate ⇌ 8 diphosphate(3-) + Undecaprenyl diphosphate in the intracellular. (2E,6E)-farnesyl-diphosphate:isopentenyl-diphosphate cistransferase (adding 8 isopentenyl units) (EC 2.5.1.31), encoded by GC56T3_2300 or MetaCyc_GI2V_2391_MONOMER.
- Farnesyl diphosphate + Isopentenyl diphosphate ⇌ diphosphate(3-) + Geranylgeranyl diphosphate in the intracellular. trans,trans-Farnesyl-diphosphate:isopentenyl-diphosphate farnesyltranstransferase (EC 2.5.1.29), encoded by GC56T3_1097.
- Farnesyl diphosphate + 4 Isopentenyl diphosphate ⇌ 4 diphosphate(3-) + all-trans-Heptaprenyl diphosphate in the intracellular. (2E,6E)-farnesyl-diphosphate:isopentenyl-diphosphate farnesyltranstransferase (adding 4 isopentenyl units) (EC 2.5.1.30), encoded by GC56T3_1290 or GC56T3_1292 or MetaCyc_GI2V_1362_MONOMER or MetaCyc_GI2V_1360_MONOMER.

Subsystem: Terpenoid backbone biosynthesis